Streptomycin biosynthesis in Lactobacillus delbrueckii subsp. delbrueckii DSM 20074 = JCM 1012
Subsystem of Lactobacillus delbrueckii subsp. delbrueckii DSM 20074 = JCM 1012 (Tjmoutinho/Lactobacillus), a genome-scale metabolic model of Lactobacillus delbrueckii subsp. delbrueckii DSM 20074 = JCM 1012. It holds 6 reactions and 7 genes.
The model file names no subsystems; reactions are grouped by the subsystem or pathway that their identifiers have in BiGG, VMH, KEGG or MetaCyc, so a group may be only a fragment of its pathway.

1. dTTP:alpha-D-glucose-1-phosphate thymidylyltransferase, EC 2.7.7.24
   Glucose-1-phosphate + TTP ⇌ PPi + dTDPglucose  (cytosol)
   Genes: 1423823_._3_._peg_._1061

2. dTDPglucose 4,6-hydro-lyase, EC 4.2.1.46
   dTDPglucose → H2O + dTDP-4-oxo-6-deoxy-D-glucose  (cytosol)
   Genes: 1423823_._3_._peg_._1062

3. dTDP-4-dehydro-6-deoxy-D-glucose 3,5-epimerase, EC 5.1.3.13
   dTDP-4-oxo-6-deoxy-D-glucose ⇌ dTDP-4-oxo-L-rhamnose  (cytosol)
   Genes: 1423823_._3_._peg_._1781

4. dTDP-6-deoxy-L-mannose:NADP+ 4-oxidoreductase, EC 1.1.1.133
   NADP + dTDP-rhamnose ⇌ NADPH + H+ + dTDP-4-oxo-L-rhamnose  (cytosol)
   Genes: 1423823_._3_._peg_._1782 or 1423823_._3_._peg_._1782

5. ATP:streptomycin 6-phosphotransferase, EC 2.7.1.72
   ATP + Streptomycin ⇌ ADP + Streptomycin 6-phosphate  (cytosol)
   Genes: 1423823_._3_._peg_._1501 or 1423823_._3_._peg_._1502

6. ATP:D-glucose 6-phosphotransferase, EC 2.7.1.1, 2.7.1.2
   ATP + D-Glucose ⇌ ADP + H+ + D-glucose-6-phosphate  (cytosol)
   Genes: 1423823_._3_._peg_._750